Cardiolipin Biosynthesis CL(i-13:0/i-15:0/i-21:0/a-17:0)[rac] (PW449542)

Organism: Homo sapiens
Category: Metabolic

Description
Cardiolipin (CL) is an important component of the inner mitochondrial membrane where it constitutes about 20% of the total lipid composition. It is essential for the optimal function of numerous enzymes that are involved in mitochondrial energy metabolism (Wikipedia). Cardiolipin biosynthesis occurs mainly in the mitochondria, but there also exists an alternative synthesis route for CDP-diacylglycerol that takes place in the endoplasmic reticulum. This second route may supplement this pathway. All membrane-localized enzymes are coloured dark green in the image. First, dihydroxyacetone phosphate (or glycerone phosphate) from glycolysis is used by the cytosolic enzyme glycerol-3-phosphate dehydrogenase [NAD(+)] to synthesize sn-glycerol 3-phosphate. Second, the mitochondrial outer membrane enzyme glycerol-3-phosphate acyltransferase esterifies an acyl-group to the sn-1 position of sn-glycerol 3-phosphate to form 1-acyl-sn-glycerol 3-phosphate (lysophosphatidic acid or LPA). Third, the enzyme 1-acyl-sn-glycerol-3-phosphate acyltransferase converts LPA into phosphatidic acid (PA or 1,2-diacyl-sn-glycerol 3-phosphate) by esterifying an acyl-group to the sn-2 position of the glycerol backbone. PA is then transferred to the inner mitochondrial membrane to continue cardiolipin synthesis. Fourth, magnesium-dependent phosphatidate cytidylyltransferase catalyzes the conversion of PA into CDP-diacylglycerol. Fifth, CDP-diacylglycerol--glycerol-3-phosphate 3-phosphatidyltransferase synthesizes phosphatidylglycerophosphate (PGP). Sixth, phosphatidylglycerophosphatase and protein-tyrosine phosphatase dephosphorylates PGP to form phosphatidylglycerol (PG). Last, cardiolipin synthase catalyzes the synthesis of cardiolipin by transferring a phosphatidyl group from a second CDP-diacylglycerol to PG. It requires a divalent metal cation cofactor.

Reactions among these elements
1. Dihydroxyacetone phosphate + NADH => Glycerol 3-phosphate + NAD; enzyme: Glycerol-3-phosphate dehydrogenase [NAD(+)], cytoplasmic (GPD1)
2. Isotridecanoyl-CoA + Glycerol 3-phosphate => Coenzyme A + LysoPA(i-13:0/0:0); enzyme: Glycerol-3-phosphate acyltransferase (GPAM)
3. LysoPA(i-13:0/0:0) + Isopentadecanoyl-CoA => PA(i-13:0/i-15:0) + Coenzyme A; enzyme: 1-Acyl-sn-glycerol-3-phosphate acyltransferase epsilon (AGPAT5)
4. Cytidine triphosphate + PA(i-13:0/i-15:0) => Pyrophosphate + CDP-DG(i-13:0/i-15:0); enzyme: Phosphatidate cytidylyltransferase 2 (CDS2)
5. CDP-DG(i-13:0/i-15:0) + Glycerol 3-phosphate => PGP(i-13:0/i-15:0) + Cytidine monophosphate; enzyme: CDP-diacylglycerol--glycerol-3-phosphate 3-phosphatidyltransferase, mitochondrial (PGS1)

Proteins
Glycerol-3-phosphate dehydrogenase [NAD(+)], cytoplasmic (GPD1, P21695); 1-Acyl-sn-glycerol-3-phosphate acyltransferase epsilon (AGPAT5, Q9NUQ2); Phosphatidate cytidylyltransferase 2 (CDS2, O95674); CDP-diacylglycerol--glycerol-3-phosphate 3-phosphatidyltransferase, mitochondrial (PGS1, Q32NB8); Phosphatidylglycerophosphatase and protein-tyrosine phosphatase 1 (PTPMT1, Q8WUK0); Cardiolipin synthase (CRLS1, Q9UJA2); Glycerol-3-phosphate acyltransferase

Genes in the diagram
GPAM

Metabolites
CDP-DG(i-13:0/i-15:0); CDP-DG(i-21:0/a-17:0); Coenzyme A; Cytidine monophosphate; Cytidine triphosphate; Dihydroxyacetone phosphate; Glycerol 3-phosphate; Hydrogen Ion; Isopentadecanoyl-CoA; Isotridecanoyl-CoA; LysoPA(i-13:0/0:0); NAD; NADH; PA(i-13:0/i-15:0); PG(16:0/16:0); PGP(i-13:0/i-15:0); Phosphate; Pyrophosphate; Water

References
PMID 16678169, PMID 21173190, PMID 22409430, PMID 18238778, PMID 16460752